Pentose and glucuronate interconversions in Mediterraneibacter faecis
Subsystem of 592978.41 (emmamglass/ProbioticsAndWomensHealth), a genome-scale metabolic model of Mediterraneibacter faecis. It holds 12 reactions and 18 genes.
The model file names no subsystems; reactions are grouped by the subsystem or pathway that their identifiers have in BiGG, VMH, KEGG or MetaCyc, so a group may be only a fragment of its pathway.
Gene identifiers with a prefix, such as rto:RTO_08790, appear to be sequence matches in KEGG and can belong to other species.

1. Glucuronate reductase (rxn32560_c), EC 1.1.1.19
   Gulonate + NADP ⇌ Glucuronate + NADPH + H+  (cytosol)
   Genes: rto:RTO_08790

2. 2,3-cis-polyol(DPN) dehydrogenase (C3-5) (rxn37675_c), EC 1.1.1.9
   Xylitol + NAD ⇌ D-Lyxulose + NADH + H+  (cytosol)
   Genes: rto:RTO_29560 or rto:RTO_08810 or rto:RTO_09070

3. Xylulokinase (rxn32122_c), EC 2.7.1.17
   ATP + D-Lyxulose ⇌ ADP + H+ + D-Xylulose5-phosphate  (cytosol)
   Genes: rgn:RGna_06910 or rto:RTO_08820 or rto:RTO_31790

4. L-ribulose-5-phosphate 4-epimerase (rxn04082_c), EC 5.1.3.4
   L-ribulose-5-phosphate ⇌ D-Xylulose5-phosphate  (cytosol)
   Genes: rto:RTO_26000

5. GALU (rxn38117_c), EC 2.7.7.9
   UTP + Glucose-1-phosphate ⇌ PPi + UDP-glucose  (cytosol)
   Genes: dto:TOL2_C05520

6. Atp:L-Xylulose 1-Phosphotransferase (rxn01390_c), EC 2.7.1.5
   L-Lyxulose + ATP ⇌ L-Xylulose 1-phosphate + ADP + H+  (cytosol)
   Genes: rix:RO1_03550 or rto:RTO_10560 or rto:RTO_09310

7. L-Xylulose 1-Phosphate Glycolaldehyde-Lyase (Glycerone-Phosphate-Forming) (rxn01308_c), EC 4.1.2.19
   L-Xylulose 1-phosphate ⇌ Glycerone-phosphate + Glycolaldehyde  (cytosol)
   Genes: rto:RTO_08410

8. 2-Dehydro-3-Deoxy-D-Pentonate Glycolaldehyde-Lyase (Pyruvate-Forming) (rxn01306_c), EC 4.1.2.28
   2-Dehydro-3-deoxy-D-xylonate ⇌ Pyruvate + Glycolaldehyde  (cytosol)
   Genes: lrs:PX52LOC_00995 or rox:BV494_06660

9. L-Arabinose aldose-ketose-isomerase (rxn15245_c), EC 5.3.1.4
   alpha-L-Arabinose ⇌ L-Ribulose  (cytosol)
   Genes: rto:RTO_26010

10. ATP:L-ribulose 5-phosphotransferase (rxn01763_c), EC 2.7.1.16
   ATP + L-Ribulose ⇌ L-ribulose-5-phosphate + ADP + H+  (cytosol)
   Genes: lpl:lp_3556

11. ATP:D-ribulose 5-phosphotransferase (rxn15219_c), EC 2.7.1.16
   alpha-D-Ribulose + ATP ⇌ ADP + H+ + D-Ribulose5-phosphate  (cytosol)
   Genes: lpl:lp_3556

12. D-Altronate:NAD+ 3-oxidoreductase (rxn01857_c), EC 1.1.1.58
   D-Altronate + NAD ⇌ D-Tagaturonate + NADH + H+  (cytosol)
   Genes: sbu:SpiBuddy_3010